Peptide metabolism in Clostridium perfringens D str JGS1721
Subsystem of AGORA2 Clostridium perfringens D str JGS1721, a genome-scale metabolic model of Clostridium perfringens D str JGS1721, version 2.01. It holds 18 reactions and 9 genes.

1. Hydrolysis of L-alanyl-L-aspartate (ALAASP1c), EC 3.4.11.23
   L-alanyl-L-aspartate + Water <-> L-alanine + L-aspartate  (cytosol)
   Genes: (CJD_RS16115 or WP_003476304.1 or CJD_RS15740 or map) or CJD_RS02295 or CJD_RS02315 or (CJD_RS17255 or CJD_RS00325) or CJD_RS09655

2. Hydrolysis of L-alanyl-L-glutamine (ALAGLN1c), EC 3.4.11.23
   L-alanyl-L-glutamine + Water <-> L-alanine + L-glutamine  (cytosol)
   Genes: (WP_003476304.1 or CJD_RS16115 or CJD_RS15740 or map) or CJD_RS02295 or CJD_RS02315 or (CJD_RS00325 or CJD_RS17255) or CJD_RS09655

3. Hydrolysis of L-alanyl-L-glutamate (ALAGLU1c), EC 3.4.11.23
   L-alanyl-L-glutamate + Water <-> L-alanine + L-glutamate  (cytosol)
   Genes: (map or CJD_RS16115 or WP_003476304.1 or CJD_RS15740) or CJD_RS02295 or CJD_RS02315 or (CJD_RS00325 or CJD_RS17255) or CJD_RS09655

4. Hydrolysis of L-alanylglycine (ALAGLY1c), EC 3.4.11.23
   L-alanylglycine + Water <-> L-alanine + Glycine  (cytosol)
   Genes: (CJD_RS16115 or WP_003476304.1 or CJD_RS15740 or map) or CJD_RS02295 or CJD_RS02315 or (CJD_RS00325 or CJD_RS17255) or CJD_RS09655

5. Hydrolysis of L-alanyl-L-histidine (ALAHIS1c), EC 3.4.11.23
   L-alanyl-L-histidine + Water <-> L-alanine + L-histidine  (cytosol)
   Genes: (WP_003476304.1 or CJD_RS16115 or CJD_RS15740 or map) or CJD_RS02295 or CJD_RS02315 or (CJD_RS17255 or CJD_RS00325) or CJD_RS09655

6. Hydrolysis of L-alanyl-L-leucine (ALALEU1c), EC 3.4.11.23
   L-alanyl-L-leucine + Water <-> L-alanine + L-leucine  (cytosol)
   Genes: (map or CJD_RS15740 or CJD_RS16115 or WP_003476304.1) or CJD_RS02295 or CJD_RS02315 or (CJD_RS00325 or CJD_RS17255) or CJD_RS09655

7. Hydrolysis of L-alanyl-L-threonine (ALATHR1c), EC 3.4.11.23
   L-alanyl-L-threonine + Water <-> L-alanine + L-threonine  (cytosol)
   Genes: (CJD_RS16115 or WP_003476304.1 or CJD_RS15740 or map) or CJD_RS02295 or CJD_RS02315 or (CJD_RS00325 or CJD_RS17255) or CJD_RS09655

8. Hydrolysis of L-methionyl-L-alanine (METALA1c), EC 3.4.11.23
   Water + L-methionyl-L-alanine <-> L-alanine + L-methionine  (cytosol)
   Genes: (map or WP_003476304.1 or CJD_RS16115 or CJD_RS15740) or CJD_RS02295 or CJD_RS02315 or (CJD_RS17255 or CJD_RS00325) or CJD_RS09655

9. Hydrolysis of Glycyl-L-methionine (GLYMET1c), EC 3.4.11.23
   Glycyl-L-methionine + Water <-> Glycine + L-methionine  (cytosol)
   Genes: (map or WP_003476304.1 or CJD_RS16115 or CJD_RS15740) or CJD_RS02295 or CJD_RS02315 or (CJD_RS17255 or CJD_RS00325) or CJD_RS09655

10. Hydrolysis of Glycyl-L-asparagine (GLYASN1c), EC 3.4.11.23
   Glycyl-L-asparagine + Water <-> L-asparagine + Glycine  (cytosol)
   Genes: (map or CJD_RS15740 or CJD_RS16115 or WP_003476304.1) or CJD_RS02295 or CJD_RS02315 or (CJD_RS17255 or CJD_RS00325) or CJD_RS09655

11. Hydrolysis of Glycyl-L-aspartate (GLYASP1c), EC 3.4.11.23
   Glycyl-L-aspartate + Water <-> L-aspartate + Glycine  (cytosol)
   Genes: (CJD_RS15740 or CJD_RS16115 or WP_003476304.1 or map) or CJD_RS02295 or CJD_RS02315 or (CJD_RS17255 or CJD_RS00325) or CJD_RS09655

12. Hydrolysis of Glycyl-L-glutamine (GLYGLN1c), EC 3.4.11.23
   Glycyl-L-glutamine + Water <-> L-glutamine + Glycine  (cytosol)
   Genes: (map or WP_003476304.1 or CJD_RS16115 or CJD_RS15740) or CJD_RS02295 or CJD_RS02315 or (CJD_RS00325 or CJD_RS17255) or CJD_RS09655

13. Hydrolysis of Glycyl-L-glutamate (GLYGLU1c), EC 3.4.11.23
   Glycyl-L-glutamate + Water <-> L-glutamate + Glycine  (cytosol)
   Genes: (CJD_RS15740 or WP_003476304.1 or CJD_RS16115 or map) or CJD_RS02295 or CJD_RS02315 or (CJD_RS17255 or CJD_RS00325) or CJD_RS09655

14. Hydrolysis of Glycylleucine (GLYLEUHYDROc), EC 3.4.11.2
   Glycylleucine + Water <-> Glycine + L-leucine  (cytosol)
   Genes: (map or CJD_RS15740 or CJD_RS16115 or WP_003476304.1) or CJD_RS02295 or CJD_RS02315 or (CJD_RS00325 or CJD_RS17255) or CJD_RS09655

15. Hydrolysis of Glycylphenylalanine (GLYPHEHYc), EC 3.4.11.2
   Glycylphenylalanine + Water <-> Glycine + L-phenylalanine  (cytosol)
   Genes: (map or WP_003476304.1 or CJD_RS16115 or CJD_RS15740) or CJD_RS02295 or CJD_RS02315 or (CJD_RS00325 or CJD_RS17255) or CJD_RS09655

16. Hydrolysis of Prolylglycine (GLYPROPRO1c), EC 3.4.13.18
   Glycylproline + Water <-> Glycine + L-proline  (cytosol)
   Genes: (WP_003476304.1 or CJD_RS16115 or CJD_RS15740 or map) or CJD_RS02295 or CJD_RS02315 or (CJD_RS00325 or CJD_RS17255) or CJD_RS09655

17. Hydrolysis of Glycyl-L-tyrosine (GLYTYR1c), EC 3.4.11.23
   Glycyl-L-tyrosine + Water <-> Glycine + L-tyrosine  (cytosol)
   Genes: (CJD_RS15740 or CJD_RS16115 or WP_003476304.1 or map) or CJD_RS02295 or CJD_RS02315 or (CJD_RS17255 or CJD_RS00325) or CJD_RS09655

18. Gly-Cys aminopeptidase (AMPTASEGC)
   Gly-Cys + Water -> L-cysteine + Glycine  (cytosol)
   Genes: (CJD_RS15740 or CJD_RS16115 or WP_003476304.1 or map) or CJD_RS02295 or CJD_RS02315 or (CJD_RS00325 or CJD_RS17255) or CJD_RS09655